Phenylalanine metabolism in Bacillus cereus VDM021
Subsystem of AGORA2 Bacillus cereus VDM021, a genome-scale metabolic model of Bacillus cereus VDM021, version 2.01. It holds 17 reactions and 38 genes.

- D-Erythrose 4-phosphate + H2O + Phosphoenolpyruvate -> 2-Dehydro-3-deoxy-D-arabino-heptonate 7-phosphate + phosphate in the cytosol. 3-deoxy-D-arabino-heptulosonate 7-phosphate synthetase (EC 4.1.2.15), encoded by unknown genes and (KOY_RS14295 or KOY_RS24485).
- 2-Dehydro-3-deoxy-D-arabino-heptonate 7-phosphate -> 3-Dehydroquinate + phosphate in the cytosol. 3-dehydroquinate synthase (EC 4.2.3.4), encoded by KOY_RS07800 or WP_016114096.1.
- 3-Dehydroquinate -> 3-Dehydroshikimate + H2O in the cytosol. 3-dehydroquinate dehydratase, irreversible (EC 4.2.1.10), encoded by KOY_RS22190 or WP_016116275.1.
- 3-Dehydroshikimate + H+ + NADPH <-> NADP+ + Shikimate in the cytosol. shikimate dehydrogenase (EC 1.1.1.25), encoded by KOY_RS22850 or WP_016116392.1.
- ATP + Shikimate -> ADP + H+ + Shikimate 5-phosphate in the cytosol. shikimate kinase (EC 2.7.1.71), encoded by 1085386.3.4843_1.peg.
- Phosphoenolpyruvate + Shikimate 5-phosphate <-> 5-O-(1-Carboxyvinyl)-3-phosphoshikimate + phosphate in the cytosol. 3-phosphoshikimate 1-carboxyvinyltransferase (EC 2.5.1.19), encoded by 1085386.3.1846.peg or 1085386.3.3184.peg.
- 5-O-(1-Carboxyvinyl)-3-phosphoshikimate -> chorismate + phosphate in the cytosol. chorismate synthase (EC 4.2.3.5), encoded by 1085386.3.1840_9.peg or 1085386.3.3187_9.peg.
- chorismate -> Prephenate in the cytosol. chorismate mutase (EC 5.4.99.5), encoded by 1085386.3.3188_10.peg or 1085386.3.5292_10.peg.
- L-Arogenate + 2-Oxoglutarate <-> L-glutamate + Prephenate in the cytosol. L-arogenate aminotransferase, encoded by WP_016132628.1 or KOY_RS07020.
- 2-Oxoglutarate + L-phenylalanine <-> L-glutamate + keto-phenylpyruvate in the cytosol. Phenylalanine Transaminase (EC 2.6.1.1, 2.6.1.42, 2.6.1.5, 2.6.1.57, 2.6.1.58, 2.6.1.9), encoded by 1085386.3.1843_17_20.peg or 1085386.3.1843_17_20.peg or 1085386.3.1872_16_21.peg or 1085386.3.1872_16_21.peg or 1085386.3.2828_21.peg or 1085386.3.2837_21.peg or 1085386.3.2874_21.peg or 1085386.3.3186_17_20.peg or 1085386.3.3186_17_20.peg or 1085386.3.3263_21.peg or 1085386.3.3788_21.peg or 1085386.3.5479_21.peg or 1085386.3.5603_21.peg or 1085386.3.7_21.peg.
- 2-Oxoglutarate + D-Phenylalanine <-> D-Glutamate + keto-phenylpyruvate in the cytosol. D-Phenylalanine:2-oxoglutarate aminotransferase, encoded by WP_016131395.1 or WP_016112581.1.
- O2 + keto-phenylpyruvate -> 2-Hydroxyphenylacetate + CO2 in the cytosol. Phenylpyruvate:Oxygen Oxidoreductase (Hydroxylating, Decarboxylating) (EC 1.13.11.27), encoded by (KOY_RS26795 or WP_016117024.1) or (WP_016117024.1 or KOY_RS26795).
- L-Arogenate + Oxaloacetate <-> L-aspartate + Prephenate in the cytosol. L-arogenate:2-oxoglutarate aminotransferase (EC 2.6.1.57), encoded by 1085386.3.1843_17_20.peg or 1085386.3.1843_17_20.peg or 1085386.3.1872_16_21.peg or 1085386.3.1872_16_21.peg or 1085386.3.2828_21.peg or 1085386.3.2837_21.peg or 1085386.3.2874_21.peg or 1085386.3.3186_17_20.peg or 1085386.3.3186_17_20.peg or 1085386.3.3263_21.peg or 1085386.3.3788_21.peg or 1085386.3.5479_21.peg or 1085386.3.5603_21.peg or 1085386.3.7_21.peg.
- H+ + Prephenate -> CO2 + H2O + keto-phenylpyruvate in the cytosol. prephenate dehydratase (EC 4.2.1.51), encoded by 1085386.3.5036_13.peg.
- 2 L-dopa <-> 2 3-(4-hydroxyphenyl)pyruvate + 2 Ammonium in the cytosol. 3,4-dihydroxy-L-phenylalanine:oxygen oxidoreductase (deaminating), encoded by WP_016113971.1.
- 4-Hydroxy-2-oxopentanoate -> Acetaldehyde + Pyruvate in the cytosol. 4-hydroxy-2-oxopentanoate aldolase (EC 4.1.3.39), encoded by (WP_016114618.1 or KOY_RS10680) or (KOY_RS10680 or WP_016114618.1).
- L-phenylalanine <-> trans-Cinnamate + Ammonium in the cytosol. L-Phenylalanine ammonia-lyase, encoded by KOY_RS19220 or WP_016131817.1.